AGORA2 Escherichia coli str clone D i2: Lysine metabolism
Organism: Escherichia coli str clone D i2
15 reactions and 12 genes.

- L-Aspartate 4-semialdehyde + Pyruvate ⇌ 4-hydroxy-tetrahydrodipicolinate + H2O + H+ in the cytosol. 4-hydroxy-tetrahydrodipicolinate synthase, encoded by 885276.3.2685.peg or 885276.3.708.peg.
- 4-hydroxy-tetrahydrodipicolinate + H+ + NADH ⇌ H2O + NAD+ + 2,3,4,5-Tetrahydrodipicolinate in the cytosol. 4-hydroxy-tetrahydrodipicolinate reductase, encoded by 885276.3.30.peg.
- H2O + Succinyl-CoA + 2,3,4,5-Tetrahydrodipicolinate → CoA + N-Succinyl-2-L-amino-6-oxoheptanedioate in the cytosol. tetrahydrodipicolinate succinylase (EC 2.3.1.117), encoded by 885276.3.177.peg.
- 2-Oxoglutarate + N-Succinyl-LL-2,6-diaminoheptanedioate ⇌ L-glutamate + N-Succinyl-2-L-amino-6-oxoheptanedioate in the cytosol. succinyldiaminopimelate transaminase (EC 2.6.1.17), encoded by 885276.3.3656_8.peg.
- 5-Aminopentanoate + 2-Oxoglutarate ⇌ L-glutamate + 5-Oxopentanoate in the cytosol. 5-aminopentanoate:2-oxoglutarate aminotransferase (EC 2.6.1.48), no gene assigned.
- H2O + NAD+ + 5-Oxopentanoate ⇌ Glutarate + 2 H+ + NADH in the cytosol. glutarate-semialdehyde:NAD+ oxidoreductase (EC 1.2.1.20), no gene assigned.
- ATP + CoA + Glutarate → ADP + glutaryl-CoA(5-) + phosphate in the cytosol. glutaryl-CoA synthetase (EC 6.2.1.6), no gene assigned.
- H2O + N6-Acetyl-LL-2,6-diaminoheptanedioate ⇌ LL-2,6-Diaminoheptanedioate + Acetate in the cytosol. N-acetyl-L,L-diaminopimelate deacetylase (EC 3.5.1.47), encoded by 885276.3.4144_17.peg.
- LL-2,6-Diaminoheptanedioate ⇌ meso-2,6-Diaminoheptanedioate in the cytosol. diaminopimelate epimerase (EC 5.1.1.7), encoded by I02_RS21295.
- meso-2,6-Diaminoheptanedioate + H+ → CO2 + L-lysine in the cytosol. diaminopimelate decarboxylase (EC 4.1.1.20), encoded by 885276.3.2385_21.peg.
- L-lysine ⇌ (3S)-3,6-Diaminohexanoate in the cytosol. Lysine 2,3-aminomutase (EC 5.4.3.2), encoded by I02_RS23340.
- H+ + L-lysine → 1,5-Diaminopentane + CO2 in the cytosol. lysine decarboxylase (EC 4.1.1.18), encoded by I02_RS23260 or I02_RS01000.
- 1,5-Diaminopentane + 2-Oxoglutarate → L-glutamate + H2O + H+ + Piperideine in the cytosol. Cadaverine aminotranferase, no gene assigned.
- 2 H2O + NAD+ + Piperideine → 5-Aminopentanoate + H+ + NADH in the cytosol. Piperideine dehydrogenase (EC 1.5.1), no gene assigned.
- H2O + N-Succinyl-LL-2,6-diaminoheptanedioate → LL-2,6-Diaminoheptanedioate + Succinate in the cytosol. succinyl-diaminopimelate desuccinylase (EC 3.5.1.18), encoded by 885276.3.2678.peg.

Genes: 885276.3.30.peg, 885276.3.2685.peg, 885276.3.708.peg, 885276.3.4144_17.peg, 885276.3.2385_21.peg, I02_RS21295, I02_RS23340, I02_RS23260, I02_RS01000, 885276.3.2678.peg, 885276.3.3656_8.peg, 885276.3.177.peg